Cardiolipin Biosynthesis CL(10:0/15:0/18:2(9Z,11Z)/a-21:0) (SMP0599755)

Organism: Rattus norvegicus
Category: Metabolite Pathway / Metabolic
Propagated by homology from SMP0177895

Summary
Cardiolipin (CL) is an important component of the inner mitochondrial membrane where it constitutes about 20% of the total lipid composition. It is essential for the optimal function of numerous enzymes that are involved in mitochondrial energy metabolism (Wikipedia). Cardiolipin biosynthesis occurs mainly in the mitochondria, but there also exists an alternative synthesis route for CDP-diacylglycerol that takes place in the endoplasmic reticulum. This second route may supplement this pathway. All membrane-localized enzymes are coloured dark green in the image. First, dihydroxyacetone phosphate (or glycerone phosphate) from glycolysis is used by the cytosolic enzyme glycerol-3-phosphate dehydrogenase [NAD(+)] to synthesize sn-glycerol 3-phosphate. Second, the mitochondrial outer membrane enzyme glycerol-3-phosphate acyltransferase esterifies an acyl-group to the sn-1 position of sn-glycerol 3-phosphate to form 1-acyl-sn-glycerol 3-phosphate (lysophosphatidic acid or LPA). Third, the enzyme 1-acyl-sn-glycerol-3-phosphate acyltransferase converts LPA into phosphatidic acid (PA or 1,2-diacyl-sn-glycerol 3-phosphate) by esterifying an acyl-group to the sn-2 position of the glycerol backbone. PA is then transferred to the inner mitochondrial membrane to continue cardiolipin synthesis. Fourth, magnesium-dependent phosphatidate cytidylyltransferase catalyzes the conversion of PA into CDP-diacylglycerol. Fifth, CDP-diacylglycerol--glycerol-3-phosphate 3-phosphatidyltransferase synthesizes phosphatidylglycerophosphate (PGP). Sixth, phosphatidylglycerophosphatase and protein-tyrosine phosphatase dephosphorylates PGP to form phosphatidylglycerol (PG). Last, cardiolipin synthase catalyzes the synthesis of cardiolipin by transferring a phosphatidyl group from a second CDP-diacylglycerol to PG. It requires a divalent metal cation cofactor.

References
PMID 15057822, PMID 22673903, PMID 15489334, PMID 15632090